# Glycolysis / Gluconeogenesis - Taylorella asinigenitalis 14/45
KEGG pathway tat00010
Organism: Taylorella asinigenitalis 14/45 (Prokaryotes > Bacteria > Betaproteobacteria > Taylorella)
The steps and any description are KEGG's general ones. This genome's genes are matched to them by orthology.
Class: Metabolism > Carbohydrate metabolism

Pyruvate oxidation, pyruvate => acetyl-CoA (module M00307, complete in this genome):
(1) Pyruvate + Thiamin diphosphate => 2-(alpha-Hydroxyethyl)thiamine diphosphate. Pyruvate + Thiamin diphosphate <=> 2-(alpha-Hydroxyethyl)thiamine diphosphate + CO2 (R00014, EC 1.2.4.1). Catalysed by pyruvate dehydrogenase E1 component: aceE (KUM_0117).
(2) 2-(alpha-Hydroxyethyl)thiamine diphosphate + Enzyme N6-(lipoyl)lysine <=> [Dihydrolipoyllysine-residue acetyltransferase] S-acetyldihydrolipoyllysine + Thiamin diphosphate (R03270, EC 1.2.4.1). Catalysed by pyruvate dehydrogenase E1 component: aceE.
(3) [Dihydrolipoyllysine-residue acetyltransferase] S-acetyldihydrolipoyllysine <=> Acetyl-CoA + Enzyme N6-(dihydrolipoyl)lysine. Acetyl-CoA + Enzyme N6-(dihydrolipoyl)lysine <=> CoA + [Dihydrolipoyllysine-residue acetyltransferase] S-acetyldihydrolipoyllysine (R02569, EC 2.3.1.12). Catalysed by pyruvate dehydrogenase E2 component (dihydrolipoyllysine-residue acetyltransferase): aceF (KUM_0116).
* Alternative to steps 1-3: Pyruvate => Acetyl-CoA. Pyruvate + CoA + NAD+ <=> Acetyl-CoA + CO2 + NADH + H+ (R00209, EC 1.2.1.104). Catalysed by pyruvate dehydrogenase E1 component: aceE; dihydrolipoyl dehydrogenase: lpdA (KUM_0115), odhL (KUM_0463); pyruvate dehydrogenase E2 component (dihydrolipoyllysine-residue acetyltransferase): aceF.
(4) Enzyme N6-(dihydrolipoyl)lysine <=> Enzyme N6-(lipoyl)lysine. Enzyme N6-(dihydrolipoyl)lysine + NAD+ <=> Enzyme N6-(lipoyl)lysine + NADH + H+ (R07618, EC 1.8.1.4). Catalysed by dihydrolipoyl dehydrogenase: lpdA, odhL.

Gluconeogenesis, oxaloacetate => fructose-6P (module M00003, partly present):
(1) Oxaloacetate => Phosphoenolpyruvate. Reaction R00431 or R00726 or R00341. No gene is listed for this step.
(2) Phosphoenolpyruvate <=> 2-Phospho-D-glycerate. 2-Phospho-D-glycerate <=> Phosphoenolpyruvate + H2O (R00658, EC 4.2.1.11). Catalysed by enolase 1/2/3: eno (KUM_1349).
(3) 2-Phospho-D-glycerate <=> 3-Phospho-D-glycerate (R01518, EC 5.4.2.11). Catalysed by 2,3-bisphosphoglycerate-dependent phosphoglycerate mutase: gpmA (KUM_0713).
(4) 3-Phospho-D-glycerate <=> 3-Phospho-D-glyceroyl phosphate. ATP + 3-Phospho-D-glycerate <=> ADP + 3-Phospho-D-glyceroyl phosphate (R01512, EC 2.7.2.3). Catalysed by phosphoglycerate kinase: pgk (KUM_1062).
(5) 3-Phospho-D-glyceroyl phosphate <=> D-Glyceraldehyde 3-phosphate. D-Glyceraldehyde 3-phosphate + Orthophosphate + NAD+ <=> 3-Phospho-D-glyceroyl phosphate + NADH + H+ (R01061, EC 1.2.1.12). Catalysed by glyceraldehyde 3-phosphate dehydrogenase (phosphorylating): gap (KUM_1061).
(6) D-Glyceraldehyde 3-phosphate <=> Glycerone phosphate (R01015, EC 5.3.1.1). Catalysed by triosephosphate isomerase (TIM): tpi (KUM_0504).
(7) Glycerone phosphate + D-Glyceraldehyde 3-phosphate <=> D-Fructose 1,6-bisphosphate. D-Fructose 1,6-bisphosphate <=> Glycerone phosphate + D-Glyceraldehyde 3-phosphate (R01068, EC 4.1.2.13). Catalysed by fructose-bisphosphate aldolase, class II: fba (KUM_1064).
(8) D-Fructose 1,6-bisphosphate => D-Fructose 6-phosphate. D-Fructose 1,6-bisphosphate + H2O <=> D-Fructose 6-phosphate + Orthophosphate (R00762, EC 3.1.3.11). Catalysed by fructose-1,6-bisphosphatase I: fbp (KUM_1189).

Further reactions:
* alpha-D-Glucose 6-phosphate <=> D-Fructose 6-phosphate (R13199, EC 5.3.1.9). Catalysed by glucose-6-phosphate isomerase: pgi (KUM_0656).
* alpha-D-Glucose 6-phosphate <=> beta-D-Glucose 6-phosphate (R02739, EC 5.3.1.9). Catalysed by glucose-6-phosphate isomerase: pgi.
* alpha-D-Glucose 6-phosphate <=> beta-D-Fructose 6-phosphate (R02740, EC 5.3.1.9). Catalysed by glucose-6-phosphate isomerase: pgi.
* Pyruvate <=> Phosphoenolpyruvate. ATP + Pyruvate + H2O <=> AMP + Phosphoenolpyruvate + Orthophosphate (R00199, EC 2.7.9.2). Catalysed by pyruvate, water dikinase: pps (KUM_0086).
* Acetate => Acetyl-CoA. ATP + Acetate + CoA <=> AMP + Diphosphate + Acetyl-CoA (R00235, EC 6.2.1.1). Catalysed by acetyl-CoA synthetase: KUM_0396.
* D-Glucose 1-phosphate <=> alpha-D-Glucose 6-phosphate (R00959, EC 5.4.2.2). Catalysed by phosphomannomutase / phosphoglucomutase: KUM_1283.
* Ethanol => Acetaldehyde. Ethanol + Ubiquinone <=> Acetaldehyde + Ubiquinol (R09479, EC 1.1.5.5). Catalysed by alcohol dehydrogenase (quinone), cytochrome c subunit: adhB (KUM_1086).

Modules complete in this genome:
* Pyruvate oxidation, pyruvate => acetyl-CoA (M00307)
